A KEGG organism pathway
Organism: Leguminivora glycinivorella (soybean pod borer) (Eukaryotes > Animals > Insects > Lepidoptera) (part 6 of 9)
Genes are placed on KEGG's reference pathway by orthology. The organism may not use every step.

[Further reactions]
  Acetaldehyde <=> Acetate. Acetaldehyde + NAD+ + H2O <=> Acetate + NADH + H+ (R00710, EC 1.2.1.3). Catalysed by aldehyde dehydrogenase (NAD+): 125224705, 125227150, 125227303, Aldh, Aldh-III, 125242674, 125242731; aldehyde dehydrogenase family 7 member A1: Aldh7A1.
  Acetyl phosphate <=> Acetate. Acetyl phosphate + H2O <=> Acetate + Orthophosphate (R00317, EC 3.6.1.7). Catalysed by acylphosphatase: 125229573, 125230557, 125230559, 125231837.
  Pyruvate <=> Acetyl-CoA. Pyruvate + CoA + NAD+ <=> Acetyl-CoA + CO2 + NADH + H+ (R00209, EC 1.2.1.104). Catalysed by pyruvate dehydrogenase E1 component subunit alpha: L(b002) (125235832), 125235914; pyruvate dehydrogenase E1 component subunit beta: Pdhb (125240244); dihydrolipoyl dehydrogenase: DLDH; pyruvate dehydrogenase E2 component (dihydrolipoyllysine-residue acetyltransferase): muc (125230817).
  Pyruvate <=> (S)-Lactate. (S)-Lactate + NAD+ <=> Pyruvate + NADH + H+ (R00703, EC 1.1.1.27). Catalysed by L-lactate dehydrogenase: Ldh (125240850).
  Pyruvate <=> L-Cysteine. L-Cysteine + H2O <=> Hydrogen sulfide + Pyruvate + Ammonia (R00782, EC 4.4.1.1, 4.4.1.13). Catalysed by kynurenine---oxoglutarate transaminase / cysteine-S-conjugate beta-lyase / glutamine---phenylpyruvate transaminase: Kyat; cystathionine gamma-lyase: Cth.
  L-Cystine <=> Thiocysteine. L-Cystine + H2O <=> Pyruvate + Ammonia + Thiocysteine (R02408, EC 4.4.1.1, 4.4.1.13). Catalysed by kynurenine---oxoglutarate transaminase / cysteine-S-conjugate beta-lyase / glutamine---phenylpyruvate transaminase: Kyat; cystathionine gamma-lyase: Cth.
  L-Cysteate <=> 3-Sulfopyruvate. L-Cysteate + 2-Oxoglutarate <=> 3-Sulfopyruvate + L-Glutamate (R02433, EC 2.6.1.1). Catalysed by aspartate aminotransferase, cytoplasmic: Got1; aspartate aminotransferase, mitochondrial: Got2.
  3-Sulfinylpyruvate <=> 3-Sulfino-L-alanine. 3-Sulfino-L-alanine + 2-Oxoglutarate <=> 3-Sulfinylpyruvate + L-Glutamate (R02619, EC 2.6.1.1). Catalysed by aspartate aminotransferase, cytoplasmic: Got1; aspartate aminotransferase, mitochondrial: Got2.
  3-Sulfino-L-alanine <=> L-Cysteine. L-Cysteine + Oxygen <=> 3-Sulfino-L-alanine (R00893, EC 1.13.11.20). Catalysed by cysteine dioxygenase: 125238582.
  L-Cysteine + [Enzyme]-cysteine <=> [Enzyme]-S-sulfanylcysteine. [Enzyme]-cysteine + L-Cysteine <=> [Enzyme]-S-sulfanylcysteine + L-Alanine (R07460, EC 2.8.1.7). Catalysed by cysteine desulfurase: Nfs1 (125227391).
  3-Sulfino-L-alanine <=> Hypotaurine. 3-Sulfino-L-alanine <=> Hypotaurine + CO2 (R02466, EC 4.1.1.15, 4.1.1.29). Catalysed by glutamate decarboxylase: Gad1; sulfinoalanine decarboxylase / aspartate 1-decarboxylase: black, 125232184.
  Taurine <=> L-Cysteate. L-Cysteate <=> Taurine + CO2 (R01682, EC 4.1.1.15, 4.1.1.29). Catalysed by glutamate decarboxylase: Gad1; sulfinoalanine decarboxylase / aspartate 1-decarboxylase: black, 125232184.
  Mercaptopyruvate <=> L-Cysteine. L-Cysteine + 2-Oxoglutarate <=> Mercaptopyruvate + Glutamate (R00896, EC 2.6.1.1). Catalysed by aspartate aminotransferase, cytoplasmic: Got1; aspartate aminotransferase, mitochondrial: Got2.
  Phosphoenolpyruvate <=> Pyruvate. Nucleoside triphosphate + Pyruvate <=> NDP + Phosphoenolpyruvate (R02320, EC 2.7.1.40). Catalysed by pyruvate kinase: 125224616, 125224985, 125227474, 125242189, 125242204, 125242680.
  2-Oxoglutarate <=> Succinyl-CoA. 2-Oxoglutarate + CoA + NAD+ <=> Succinyl-CoA + CO2 + NADH + H+ (R08549, EC 1.2.1.105). Catalysed by 2-oxoglutarate dehydrogenase E1 component: Nc73EF, 125228220; dihydrolipoyl dehydrogenase: DLDH; 2-oxoglutarate dehydrogenase E2 component (dihydrolipoamide succinyltransferase): 125232700, 125239988.
  D-Glutamate <=> D-Glutamine. D-Glutamine + H2O <=> D-Glutamate + Ammonia (R01579, EC 3.5.1.2). Catalysed by glutaminase: GLS.
  Desmosterol <=> Cholesterol. Cholesterol + NADP+ <=> Desmosterol + H+ + NADPH (R01457, EC 1.3.1.72). Catalysed by Delta24-sterol reductase: 125234726, 125237581.
  7-Dehydrodesmosterol <=> 7-Dehydrocholesterol. 7-Dehydrodesmosterol + NADPH + H+ <=> 7-Dehydrocholesterol + NADP+ (R07507, EC 1.3.1.72). Catalysed by Delta24-sterol reductase: 125234726, 125237581.
  Lathosterol <=> 5alpha-Cholesta-7,24-dien-3beta-ol. Lathosterol + NADP+ <=> 5alpha-Cholesta-7,24-dien-3beta-ol + NADPH + H+ (R05703, EC 1.3.1.72). Catalysed by Delta24-sterol reductase: 125234726, 125237581.
  2-Methylpropanoyl-CoA <=> 2-Methylprop-2-enoyl-CoA. 2-Methylpropanoyl-CoA + Acceptor <=> 2-Methylprop-2-enoyl-CoA + Reduced acceptor (R02661, EC 1.3.8.1, 1.3.8.5, 1.3.8.7). Catalysed by butyryl-CoA dehydrogenase: Arc42; acyl-CoA dehydrogenase: Mcad; short-chain 2-methylacyl-CoA dehydrogenase: Acade.
  2-Methylprop-2-enoyl-CoA <=> (S)-3-Hydroxyisobutyryl-CoA. 2-Methylprop-2-enoyl-CoA + H2O <=> (S)-3-Hydroxyisobutyryl-CoA (R04224, EC 4.2.1.17). Catalysed by enoyl-CoA hydratase: Echs1; enoyl-CoA hydratase / long-chain 3-hydroxyacyl-CoA dehydrogenase: Mtpalpha.
  (S)-3-Hydroxyisobutyryl-CoA <=> (S)-3-Hydroxyisobutyrate. (S)-3-Hydroxyisobutyryl-CoA + H2O <=> CoA + (S)-3-Hydroxyisobutyrate (R05064, EC 3.1.2.4). Catalysed by 3-hydroxyisobutyryl-CoA hydrolase: Hibch, 125234418, 125234419.
  (S)-3-Hydroxyisobutyrate <=> (S)-Methylmalonate semialdehyde. (S)-3-Hydroxyisobutyrate + NAD+ <=> (S)-Methylmalonate semialdehyde + NADH + H+ (R05066, EC 1.1.1.31). Catalysed by 3-hydroxyisobutyrate/3-hydroxypropionate dehydrogenase: hibadh.
  (S)-Methylmalonate semialdehyde <=> Propanoyl-CoA. (S)-Methylmalonate semialdehyde + CoA + NAD+ <=> Propanoyl-CoA + CO2 + NADH + H+ (R00935, EC 1.2.1.27). Catalysed by malonate-semialdehyde dehydrogenase (acetylating) / methylmalonate-semialdehyde dehydrogenase: 125235407.
  (S)-Methylmalonate semialdehyde <=> Methylmalonate. (S)-Methylmalonate semialdehyde + NAD+ + H2O <=> Methylmalonate + NADH + H+ (R03869, EC 1.2.1.3). Catalysed by aldehyde dehydrogenase (NAD+): 125224705, 125227150, 125227303, Aldh, Aldh-III, 125242674, 125242731; aldehyde dehydrogenase family 7 member A1: Aldh7A1.
  (S)-Methylmalonate semialdehyde <=> L-3-Aminoisobutanoate. L-3-Aminoisobutanoate + 2-Oxoglutarate <=> (S)-Methylmalonate semialdehyde + L-Glutamate (R04188, EC 2.6.1.22). Catalysed by 4-aminobutyrate aminotransferase / (S)-3-amino-2-methylpropionate transaminase: 125227797, 125227798.
  2-Methylpropanoyl-CoA <=> [Dihydrolipoyllysine-residue (2-methylpropanoyl)transferase] S-(2-methylpropanoyl)dihydrolipoyllysine. 2-Methylpropanoyl-CoA + Enzyme N6-(dihydrolipoyl)lysine <=> CoA + [Dihydrolipoyllysine-residue (2-methylpropanoyl)transferase] S-(2-methylpropanoyl)dihydrolipoyllysine (R02662, EC 2.3.1.168). Catalysed by 2-oxoisovalerate dehydrogenase E2 component (dihydrolipoyl transacylase): Dbct.
  (9Z,12Z,15Z)-Octadecatrienoic acid <=> Phosphatidylcholine. Phosphatidylcholine + H2O <=> 1-Acyl-sn-glycero-3-phosphocholine + (9Z,12Z,15Z)-Octadecatrienoic acid (R07859, EC 3.1.1.4). Catalysed by secretory phospholipase A2: 125226196, GXIVsPLA2 (125231090), 125231396, 125236659, 125239909, 125240933; phospholipase B1, membrane-associated: 125224873; calcium-independent phospholipase A2: iPLA2-VIA (125232161).
  Phosphatidylcholine <=> Phosphatidate. Phosphatidylcholine + H2O <=> Phosphatidate + Choline (R01310, EC 3.1.4.4). Catalysed by phospholipase D1/2: Pld (125229230); phospholipase D3/4: 125229757.
  Phenylpyruvate <=> 2-Hydroxyphenylacetate. Phenylpyruvate + Oxygen <=> 2-Hydroxyphenylacetate + CO2 (R01372, EC 1.13.11.27). Catalysed by 4-hydroxyphenylpyruvate dioxygenase: 125230184, 125230473.
  Phenylpyruvate <=> 2-Hydroxy-3-phenylpropenoate (R01378, EC 5.3.2.1). Catalysed by phenylpyruvate tautomerase: Mif (125236641), 125241549.
  L-Phenylalanine <=> Phenethylamine. L-Phenylalanine <=> Phenethylamine + CO2 (R00699, EC 4.1.1.28). Catalysed by aromatic-L-amino-acid/L-tryptophan decarboxylase: 125226872, 125227139.
  L-Phenylalanine <=> L-Tyrosine. Tetrahydrobiopterin + L-Phenylalanine + Oxygen <=> Dihydrobiopterin + L-Tyrosine + H2O (R01795, EC 1.14.16.1). Catalysed by phenylalanine-4-hydroxylase: 125240606.
  L-Tyrosine + 3,4-Dihydroxy-L-phenylalanine <=> Dopaquinone. 3,4-Dihydroxy-L-phenylalanine + L-Tyrosine + Oxygen <=> Dopaquinone + 3,4-Dihydroxy-L-phenylalanine + H2O (R02078, EC 1.14.18.1). Catalysed by tyrosinase: 125236386, PPO2.
  3-(4-Hydroxyphenyl)pyruvate <=> 2-Hydroxy-3-(4-hydroxyphenyl)propenoate (R03342, EC 5.3.2.1). Catalysed by phenylpyruvate tautomerase: Mif, 125241549.
  Caffeate <=> Caffeoyl-CoA. ATP + Caffeate + CoA <=> AMP + Diphosphate + Caffeoyl-CoA (R01943, EC 6.2.1.12). Catalysed by 4-coumarate--CoA ligase: 125224676, 125230397, 125232415, 125232614, 125235118, 125235182, 125235183, 125235184, 125235185, 125235555, 125236232, 125236319, 125236320, 125236410, 125236549, 125236649, 125236671, 125236711, 125236776, 125237832, 125237838, 125237956, 125238644, 125238703, 125241177, 125242218.
  Ferulate <=> Feruloyl-CoA. ATP + Ferulate + CoA <=> AMP + Diphosphate + Feruloyl-CoA (R02194, EC 6.2.1.12). Catalysed by 4-coumarate--CoA ligase: 125224676, 125230397, 125232415, 125232614, 125235118, 125235182, 125235183, 125235184, 125235185, 125235555, 125236232, 125236319, 125236320, 125236410, 125236549, 125236649, 125236671, 125236711, 125236776, 125237832, 125237838, 125237956, 125238644, 125238703, 125241177, 125242218.
  Sinapate <=> Sinapoyl-CoA. ATP + Sinapate + CoA <=> AMP + Diphosphate + Sinapoyl-CoA (R02221, EC 6.2.1.12). Catalysed by 4-coumarate--CoA ligase: 125224676, 125230397, 125232415, 125232614, 125235118, 125235182, 125235183, 125235184, 125235185, 125235555, 125236232, 125236319, 125236320, 125236410, 125236549, 125236649, 125236671, 125236711, 125236776, 125237832, 125237838, 125237956, 125238644, 125238703, 125241177, 125242218.
  5-Hydroxyferulic acid <=> 5-Hydroxyferuloyl-CoA. 5-Hydroxyferulic acid + CoA + ATP <=> 5-Hydroxyferuloyl-CoA + AMP + Diphosphate (R06583, EC 6.2.1.12). Catalysed by 4-coumarate--CoA ligase: 125224676, 125230397, 125232415, 125232614, 125235118, 125235182, 125235183, 125235184, 125235185, 125235555, 125236232, 125236319, 125236320, 125236410, 125236549, 125236649, 125236671, 125236711, 125236776, 125237832, 125237838, 125237956, 125238644, 125238703, 125241177, 125242218.
  4-Coumaryl alcohol <=> p-Hydroxyphenyl lignin (R04007, EC 1.11.1.7). Catalysed by peroxiredoxin 6: Prx6a (125241119).
  Coniferyl alcohol <=> Guaiacyl lignin (R02596, EC 1.11.1.7). Catalysed by peroxiredoxin 6: Prx6a.
  Sinapyl alcohol <=> Syringyl lignin (R03919, EC 1.11.1.7). Catalysed by peroxiredoxin 6: Prx6a.
  2,3-Bisphospho-D-glycerate <=> 2-Phospho-D-glycerate. 2,3-Bisphospho-D-glycerate + H2O <=> 2-Phospho-D-glycerate + Orthophosphate (R09532, EC 3.1.3.80). Catalysed by multiple inositol-polyphosphate phosphatase / 2,3-bisphosphoglycerate 3-phosphatase: 125226297, 125228146, 125230084, 125233616.
  D-Ribulose 5-phosphate <=> D-Ribulose. ATP + D-Ribulose <=> ADP + D-Ribulose 5-phosphate (R01526, EC 2.7.1.47). Catalysed by D-ribulokinase: 125228187.
  GMP <=> GDP. GDP + H2O <=> GMP + Orthophosphate (R00328, EC 3.6.1.6). Catalysed by ectonucleoside triphosphate diphosphohydrolase 5/6: NTPase (125236259); soluble calcium-activated nucleotidase 1: 125233203.
  Guanosine 3'-diphosphate 5'-triphosphate <=> Guanosine 3',5'-bis(diphosphate). Guanosine 3'-diphosphate 5'-triphosphate + H2O <=> Guanosine 3',5'-bis(diphosphate) + Orthophosphate (R03409, EC 3.6.1.11). Catalysed by exopolyphosphatase: pn (125239262).
  GDP <=> GTP. GTP + Pyruvate <=> GDP + Phosphoenolpyruvate (R00430, EC 2.7.1.40). Catalysed by pyruvate kinase: 125224616, 125224985, 125227474, 125242189, 125242204, 125242680.
  GTP <=> 3',5'-Cyclic GMP. GTP <=> 3',5'-Cyclic GMP + Diphosphate (R00434, EC 4.6.1.1, 4.6.1.2). Catalysed by adenylate cyclase: 125225329; guanylate cyclase, other: 125228419, 125233570, Gyc88E (125238373), 125242381; adenylate cyclase 1: 125228195; adenylate cyclase 2: Adcy2 (125232035); adenylate cyclase 5: 125240517; adenylate cyclase 8: 125241211; adenylate cyclase 9: Ac13E (125228627); adenylate cyclase 10: 125226124, 125234922; guanylate cyclase soluble subunit alpha: Gycalpha99B (125235749); guanylate cyclase soluble subunit beta: Gycbeta100B (125235732); guanylate cyclase 2F: 125240450; atrial natriuretic peptide receptor 1: Gcy (125226211), 125234896.
  3',5'-Cyclic GMP <=> GMP. 3',5'-Cyclic GMP + H2O <=> GMP (R01234, EC 3.1.4.17, 3.1.4.35). Catalysed by dual 3',5'-cyclic-AMP and -GMP phosphodiesterase 11: Pde11 (125230961); calcium/calmodulin-dependent 3',5'-cyclic nucleotide phosphodiesterase: Pde1c (125226968); retinal rod rhodopsin-sensitive cGMP 3',5'-cyclic phosphodiesterase subunit delta: PrBP (125228899); cGMP-dependent 3',5'-cyclic phosphodiesterase: 125225749; cAMP and cAMP-inhibited cGMP 3',5'-cyclic phosphodiesterase 10: 125229586, 125240513.
  Xanthosine 5'-phosphate <=> Xanthosine. Xanthosine 5'-phosphate + H2O <=> Xanthosine + Orthophosphate (R02719, EC 3.1.3.5). Catalysed by 5'-nucleotidase: Nt5b, 125237722.
  Xanthosine <=> Xanthine. Xanthosine + Orthophosphate <=> Xanthine + alpha-D-Ribose 1-phosphate (R02297, EC 2.4.2.1). Catalysed by purine-nucleoside phosphorylase: 125232237.
  1,7-Dimethylxanthine <=> 1,7-Dimethyluric acid. 1,7-Dimethylxanthine + Oxygen + H2O <=> 1,7-Dimethyluric acid + Hydrogen peroxide (R07977, EC 1.17.3.2). Catalysed by xanthine dehydrogenase/oxidase: 125226943, Xdh2, ry, 125235168, 125235179, 125235336, 125235386, 125235387, 125235467, 125235513, 125235516, 125235543, 125235544, 125235569, 125235570, 125239740.
  dGTP <=> dGMP. dGTP + H2O <=> dGMP + Diphosphate (R01855, EC 3.6.1.-). Catalysed by XTP/dITP diphosphohydrolase: 125227351.
  Deoxyguanosine <=> dGMP. ATP + Deoxyguanosine <=> ADP + dGMP (R01967, EC 2.7.1.145). Catalysed by deoxynucleoside kinase: 125225357, 125233047.
  Deoxyguanosine <=> dGMP. dGMP + H2O <=> Deoxyguanosine + Orthophosphate (R01968, EC 3.1.3.5, 3.1.3.89). Catalysed by 5'-nucleotidase: Nt5b, 125237722; 5'-deoxynucleotidase: 125225441.
  Deoxyguanosine <=> Guanine. Deoxyguanosine + Orthophosphate <=> Guanine + 2-Deoxy-D-ribose 1-phosphate (R01969, EC 2.4.2.1). Catalysed by purine-nucleoside phosphorylase: 125232237.
  Dihydrofolate <=> Folate. Dihydrofolate + NAD+ <=> Folate + NADH + H+ (R02235, EC 1.5.1.3). Catalysed by dihydrofolate reductase: Dhfr.
  Folate <=> Tetrahydrofolate. Tetrahydrofolate + 2 NAD+ <=> Folate + 2 NADH + 2 H+ (R00937, EC 1.5.1.3). Catalysed by dihydrofolate reductase: Dhfr.
  Tetrahydrofolate <=> 10-Formyltetrahydrofolate. 10-Formyltetrahydrofolate + NADP+ + H2O <=> Tetrahydrofolate + CO2 + NADPH + H+ (R00941, EC 1.5.1.6). Catalysed by formyltetrahydrofolate dehydrogenase: 125236419.
  Folinic acid <=> 5,10-Methenyltetrahydrofolate. ATP + Folinic acid + H+ <=> ADP + Orthophosphate + 5,10-Methenyltetrahydrofolate (R02301, EC 6.3.3.2). Catalysed by 5-formyltetrahydrofolate cyclo-ligase: 125230558, Mthfs (125234414).
  Tetrahydrofolate <=> 10-Formyltetrahydrofolate. L-Methionyl-tRNA + 10-Formyltetrahydrofolate <=> Tetrahydrofolate + N-Formylmethionyl-tRNA (R03940, EC 2.1.2.9). Catalysed by methionyl-tRNA formyltransferase: 125224737.
  Tetrahydrofolate <=> 5,10-Methenyltetrahydrofolate. 5'-Phosphoribosylglycinamide + 5,10-Methenyltetrahydrofolate + H2O <=> 5'-Phosphoribosyl-N-formylglycinamide + Tetrahydrofolate (R04326, EC 2.1.2.2). Catalysed by phosphoribosylamine--glycine ligase / phosphoribosylglycinamide formyltransferase / phosphoribosylformylglycinamidine cyclo-ligase: Gart.
  Folate <=> Tetrahydrofolate. Tetrahydrofolate + 2 NADP+ <=> Folate + 2 NADPH + 2 H+ (R00940, EC 1.5.1.3). Catalysed by dihydrofolate reductase: Dhfr.
  Dihydrofolate <=> Folate. Dihydrofolate + NADP+ <=> Folate + NADPH + H+ (R02236, EC 1.5.1.3). Catalysed by dihydrofolate reductase: Dhfr.
  Methanethiol <=> Hydrogen sulfide. Methanethiol + Oxygen + H2O <=> Hydrogen sulfide + Formaldehyde + Hydrogen peroxide (R01851, EC 1.8.3.4). Catalysed by methanethiol oxidase: 125231818.
  AMP <=> Adenosine. ATP + Adenosine <=> ADP + AMP (R00185, EC 2.7.1.20). Catalysed by adenosine kinase: Adk2 (125230819).
  Adenosine <=> Adenine. Adenosine + Orthophosphate <=> Adenine + alpha-D-Ribose 1-phosphate (R01561, EC 2.4.2.1). Catalysed by purine-nucleoside phosphorylase: 125232237.
  AMP <=> Adenine. AMP + Diphosphate <=> Adenine + 5-Phospho-alpha-D-ribose 1-diphosphate (R00190, EC 2.4.2.7). Catalysed by adenine phosphoribosyltransferase: Aprt (125241475).
  ATP <=> 3',5'-Cyclic AMP. ATP <=> 3',5'-Cyclic AMP + Diphosphate (R00089, EC 4.6.1.1). Catalysed by adenylate cyclase: 125225329; adenylate cyclase 1: 125228195; adenylate cyclase 2: Adcy2; adenylate cyclase 5: 125240517; adenylate cyclase 8: 125241211; adenylate cyclase 9: Ac13E; adenylate cyclase 10: 125226124, 125234922.
  3',5'-Cyclic AMP <=> AMP. 3',5'-Cyclic AMP + H2O <=> AMP (R00191, EC 3.1.4.17, 3.1.4.53). Catalysed by cAMP-specific phosphodiesterase 4: dnc (125226452), 125240909; dual 3',5'-cyclic-AMP and -GMP phosphodiesterase 11: Pde11; calcium/calmodulin-dependent 3',5'-cyclic nucleotide phosphodiesterase: Pde1c; cGMP-dependent 3',5'-cyclic phosphodiesterase: 125225749; high affinity cAMP-specific and IBMX-insensitive 3',5'-cyclic phosphodiesterase 8: Pde8 (125234658); cAMP and cAMP-inhibited cGMP 3',5'-cyclic phosphodiesterase 10: 125229586, 125240513.
  dATP <=> dADP. dATP + Pyruvate <=> dADP + Phosphoenolpyruvate (R01138, EC 2.7.1.40). Catalysed by pyruvate kinase: 125224616, 125224985, 125227474, 125242189, 125242204, 125242680.
  dADP <=> dAMP. ATP + dAMP <=> ADP + dADP (R01547, EC 2.7.4.3). Catalysed by adenylate kinase: Ak2, 125226133, 125227264, 125227532, 125227533, 125241367; adenylate kinase: Ak6.
  dAMP <=> Deoxyadenosine. dAMP + H2O <=> Deoxyadenosine + Orthophosphate (R02088, EC 3.1.3.5, 3.1.3.89). Catalysed by 5'-nucleotidase: Nt5b, 125237722; 5'-deoxynucleotidase: 125225441.
  Deoxyadenosine <=> Deoxyinosine. Deoxyadenosine + H2O <=> Deoxyinosine + Ammonia (R02556, EC 3.5.4.4). Catalysed by adenosine deaminase CECR1: 125236405, 125236434, Adgf, 125236732.
  Deoxyadenosine <=> Adenine. Deoxyadenosine + Orthophosphate <=> Adenine + 2-Deoxy-D-ribose 1-phosphate (R02557, EC 2.4.2.1). Catalysed by purine-nucleoside phosphorylase: 125232237.
  dAMP <=> Deoxyadenosine. ATP + Deoxyadenosine <=> ADP + dAMP (R02089, EC 2.7.1.145). Catalysed by deoxynucleoside kinase: 125225357, 125233047.
  Sulfite <=> Sulfate. Sulfite + Oxygen + H2O <=> Sulfate + Hydrogen peroxide (R00533, EC 1.8.3.1). Catalysed by sulfite oxidase: shop (125225758).
  Hydrogen sulfide <=> S-Sulfanylglutathione. Hydrogen sulfide + Glutathione + Quinone <=> S-Sulfanylglutathione + Hydroquinone (R11929, EC 1.8.5.8). Catalysed by eukaryotic sulfide quinone oxidoreductase: Sqor (125233165).
  S-Sulfanylglutathione <=> Sulfite. S-Sulfanylglutathione + Oxygen + H2O <=> Glutathione + Sulfite (R08678, EC 1.13.11.18). Catalysed by sulfur dioxygenase: 125235532.
  1-(5'-Phosphoribosyl)-5-amino-4-imidazolecarboxamide <=> 5-Amino-4-imidazolecarboxyamide. 1-(5'-Phosphoribosyl)-5-amino-4-imidazolecarboxamide + Diphosphate <=> 5-Amino-4-imidazolecarboxyamide + 5-Phospho-alpha-D-ribose 1-diphosphate (R04378, EC 2.4.2.7). Catalysed by adenine phosphoribosyltransferase: Aprt.
  Hypoxanthine <=> Deoxyinosine. Deoxyinosine + Orthophosphate <=> Hypoxanthine + 2-Deoxy-D-ribose 1-phosphate (R02748, EC 2.4.2.1). Catalysed by purine-nucleoside phosphorylase: 125232237.
  IMP <=> GMP. IMP + Ammonia + NADP+ <=> GMP + NADPH + H+ (R01134, EC 1.7.1.7). Catalysed by GMP reductase: 125237716.
  Dimethylallyl diphosphate <=> tRNA containing 6-isopentenyladenosine. Dimethylallyl diphosphate + tRNA adenine <=> Diphosphate + tRNA containing 6-isopentenyladenosine (R01122, EC 2.5.1.75). Catalysed by tRNA dimethylallyltransferase: 125232209.
  3-Methyl-2-oxobutanoic acid <=> [Dihydrolipoyllysine-residue (2-methylpropanoyl)transferase] S-(2-methylpropanoyl)dihydrolipoyllysine. 3-Methyl-2-oxobutanoic acid + Enzyme N6-(lipoyl)lysine <=> [Dihydrolipoyllysine-residue (2-methylpropanoyl)transferase] S-(2-methylpropanoyl)dihydrolipoyllysine + CO2 (R01701, EC 1.2.4.4). Catalysed by 2-oxoisovalerate dehydrogenase E1 component subunit alpha: BckdhA; 2-oxoisovalerate dehydrogenase E1 component subunit beta: BckdhB.
  2-Oxobutanoate <=> 2-(alpha-Hydroxypropyl)thiamine diphosphate. 2-Oxobutanoate + Thiamin diphosphate <=> 2-(alpha-Hydroxypropyl)thiamine diphosphate + CO2 (R10996, EC 1.2.4.4). Catalysed by 2-oxoisovalerate dehydrogenase E1 component subunit alpha: BckdhA; 2-oxoisovalerate dehydrogenase E1 component subunit beta: BckdhB.
  2-(alpha-Hydroxypropyl)thiamine diphosphate <=> Enzyme N6-(S-propyldihydrolipoyl)lysine. 2-(alpha-Hydroxypropyl)thiamine diphosphate + Enzyme N6-(lipoyl)lysine <=> Enzyme N6-(S-propyldihydrolipoyl)lysine + Thiamin diphosphate (R10997, EC 1.2.4.4). Catalysed by 2-oxoisovalerate dehydrogenase E1 component subunit alpha: BckdhA; 2-oxoisovalerate dehydrogenase E1 component subunit beta: BckdhB.
  (S)-3-Methyl-2-oxopentanoic acid <=> [Dihydrolipoyllysine-residue (2-methylpropanoyl)transferase] S-(2-methylbutanoyl)dihydrolipoyllysine. (S)-3-Methyl-2-oxopentanoic acid + Enzyme N6-(lipoyl)lysine <=> [Dihydrolipoyllysine-residue (2-methylpropanoyl)transferase] S-(2-methylbutanoyl)dihydrolipoyllysine + CO2 (R04225, EC 1.2.4.4). Catalysed by 2-oxoisovalerate dehydrogenase E1 component subunit alpha: BckdhA; 2-oxoisovalerate dehydrogenase E1 component subunit beta: BckdhB.
  (S)-2-Methylbutanoyl-CoA <=> [Dihydrolipoyllysine-residue (2-methylpropanoyl)transferase] S-(2-methylbutanoyl)dihydrolipoyllysine. (S)-2-Methylbutanoyl-CoA + Enzyme N6-(dihydrolipoyl)lysine <=> CoA + [Dihydrolipoyllysine-residue (2-methylpropanoyl)transferase] S-(2-methylbutanoyl)dihydrolipoyllysine (R03174, EC 2.3.1.168). Catalysed by 2-oxoisovalerate dehydrogenase E2 component (dihydrolipoyl transacylase): Dbct.
  alpha-D-Glucose <=> D-Fructose (R00878, EC 5.3.1.5). Catalysed by xylose isomerase: 125231789.
  D-Fructose <=> D-Fructose 6-phosphate. ATP + D-Fructose <=> ADP + D-Fructose 6-phosphate (R00760, EC 2.7.1.1). Catalysed by hexokinase: Hex-A, 125237520.
  D-Fructose 1-phosphate <=> Glycerone phosphate. D-Fructose 1-phosphate <=> Glycerone phosphate + D-Glyceraldehyde (R02568, EC 4.1.2.13). Catalysed by fructose-bisphosphate aldolase, class I: Ald1, 125236660.
  alpha-D-Glucose <=> beta-D-Glucose (R01602, EC 5.1.3.3). Catalysed by aldose 1-epimerase: 125235940, 125235945, 125241639.
  beta-D-Glucose <=> beta-D-Glucose 6-phosphate. ATP + beta-D-Glucose <=> ADP + beta-D-Glucose 6-phosphate (R01600, EC 2.7.1.1). Catalysed by hexokinase: Hex-A, 125237520.
  beta-D-Glucose <=> beta-D-Glucose 6-phosphate. beta-D-Glucose + ADP <=> beta-D-Glucose 6-phosphate + AMP (R09086, EC 2.7.1.147). Catalysed by ADP-dependent glucokinase: 125235107.
  alpha-D-Glucose 6-phosphate <=> alpha-D-Glucose. alpha-D-Glucose 6-phosphate + H2O <=> alpha-D-Glucose + Orthophosphate (R01788, EC 3.1.3.9). Catalysed by glucose-6-phosphatase: G6P (125238810).
  CMP <=> Cytidine. CMP + H2O <=> Cytidine + Orthophosphate (R00511, EC 3.1.3.5, 3.1.3.91). Catalysed by 5'-nucleotidase: Nt5b, 125237722; 7-methylguanosine nucleotidase: cN-IIIB (125229178).
  Cytidine <=> Uridine. Cytidine + H2O <=> Uridine + Ammonia (R01878, EC 3.5.4.5). Catalysed by cytidine deaminase: 125230975.
  Malonate <=> Malonyl-CoA. ATP + Malonate + CoA <=> AMP + Diphosphate + Malonyl-CoA (R12300, EC 6.2.1.76, 6.2.1.-). Catalysed by malonyl-CoA/methylmalonyl-CoA synthetase: 125237820, 125238098.
  Uracil <=> Pseudouridine 5'-phosphate. Uracil + D-Ribose 5-phosphate <=> Pseudouridine 5'-phosphate + H2O (R01055, EC 4.2.1.70). Catalysed by pseudouridylate synthase / pseudouridine kinase: 125240868.
  CMP <=> Cytidine. ATP + Cytidine <=> ADP + CMP (R00513, EC 2.7.1.48). Catalysed by uridine kinase: l(2)k01209 (125232171), Uck (125240577).
  CMP <=> Cytidine. UTP + Cytidine <=> UDP + CMP (R00516). Catalysed by uridine kinase: l(2)k01209, Uck.
  CMP <=> Cytidine. GTP + Cytidine <=> GDP + CMP (R00517, EC 2.7.1.48). Catalysed by uridine kinase: l(2)k01209, Uck.
  CMP <=> Cytidine. dATP + Cytidine <=> dADP + CMP (R01548). Catalysed by uridine kinase: l(2)k01209, Uck.
  CMP <=> Cytidine. dGTP + Cytidine <=> dGDP + CMP (R02091). Catalysed by uridine kinase: l(2)k01209, Uck.
  CMP <=> Cytidine. dCTP + Cytidine <=> dCDP + CMP (R02371). Catalysed by uridine kinase: l(2)k01209, Uck.
  CMP <=> Cytidine. dUTP + Cytidine <=> dUDP + CMP (R02372). Catalysed by uridine kinase: l(2)k01209, Uck.
  CDP <=> CMP. ATP + CMP <=> ADP + CDP (R00512, EC 2.7.4.14). Catalysed by UMP-CMP kinase: Dak1.
  dUDP <=> dUMP. ATP + dUMP <=> ADP + dUDP (R02098, EC 2.7.4.9). Catalysed by dTMP kinase: 125233368.
  D-Proline <=> 1-Pyrroline-2-carboxylate. D-Proline + Oxygen <=> 1-Pyrroline-2-carboxylate + Hydrogen peroxide (R02894, EC 1.4.3.3). Catalysed by D-amino-acid oxidase: Daao2.
  L-Serine <=> 5,10-Methylenetetrahydromethanopterin. L-Serine + 5,6,7,8-Tetrahydromethanopterin <=> 5,10-Methylenetetrahydromethanopterin + Glycine + H2O (R09099, EC 2.1.2.1). Catalysed by glycine hydroxymethyltransferase: Shmt.
  UDP-N-acetyl-alpha-D-glucosamine <=> Chitin. UDP-N-acetyl-alpha-D-glucosamine + Chitin <=> UDP + Chitin (R02335, EC 2.4.1.16). Catalysed by chitin synthase: 125226865, kkv (125227607).
  Chitin <=> N-Acetyl-D-glucosamine. Chitin + H2O <=> N-Acetyl-D-glucosamine + Chitin (R01206, EC 3.2.1.14). Catalysed by chitinase: Cht5 (125225733), ChiR1 (125227756), Cht6 (125230699), Cht7 (125233213), Cht11 (125233414), 125234509, 125234519, 125234530, 125235827, 125235902, 125235905, 125235910, 125235918, 125235932, 125235936, 125235952, 125236114, Cht2 (125238725), 125239568, 125240507, 125240525.
  Chitin <=> Chitobiose. Chitin + H2O <=> Chitobiose + Chitin (R02334, EC 3.2.1.14). Catalysed by chitinase: Cht5, ChiR1, Cht6, Cht7, Cht11, 125234509, 125234519, 125234530, 125235827, 125235902, 125235905, 125235910, 125235918, 125235932, 125235936, 125235952, 125236114, Cht2, 125239568, 125240507, 125240525.
  Chitobiose <=> N-Acetyl-D-glucosamine. Chitobiose + H2O <=> 2 N-Acetyl-D-glucosamine (R00022, EC 3.2.1.52). Catalysed by hexosaminidase: Hexo1, Hexo2, 125233306, 125234806.
  Uroporphyrinogen I <=> Coproporphyrinogen I. Uroporphyrinogen I <=> Coproporphyrinogen I + 4 CO2 (R04972, EC 4.1.1.37). Catalysed by uroporphyrinogen decarboxylase: Urod.
  Heme <=> Biliverdin. Heme + 3 [Reduced NADPH---hemoprotein reductase] + 3 Oxygen <=> Biliverdin + CO + Fe2+ + 3 [Oxidized NADPH---hemoprotein reductase] + 3 H2O (R00311, EC 1.14.14.18). Catalysed by heme oxygenase 2: Ho (125240859).
  Heme <=> Cytochrome c. Cytochrome c <=> Apocytochrome c + Heme (R02480, EC 4.4.1.17). Catalysed by cytochrome c heme-lyase: Cchl (125226637).
  Heme <=> Heme O. Heme + H2O + trans,trans-Farnesyl diphosphate <=> Heme O + Diphosphate (R07411, EC 2.5.1.141). Catalysed by heme o synthase: Cox10 (125227851).
  Heme O <=> Heme A. Heme O + H2O + 2 Acceptor <=> Heme A + 2 Reduced acceptor (R07412, EC 1.17.99.9). Catalysed by heme a synthase: 125229523.
  L-Proline <=> Hydroxyproline. L-Proline + 2-Oxoglutarate + Oxygen <=> Hydroxyproline + Succinate + CO2 (R01252, EC 1.14.11.2). Catalysed by prolyl 4-hydroxylase: PH4alphaEFB (125228389).
  Hydroxyproline <=> L-1-Pyrroline-3-hydroxy-5-carboxylate. Hydroxyproline + NAD+ <=> L-1-Pyrroline-3-hydroxy-5-carboxylate + NADH + H+ (R03291, EC 1.5.1.2). Catalysed by pyrroline-5-carboxylate reductase: P5cr-2, P5cr.
  Hydroxyproline <=> L-1-Pyrroline-3-hydroxy-5-carboxylate. Hydroxyproline + NADP+ <=> L-1-Pyrroline-3-hydroxy-5-carboxylate + NADPH + H+ (R03293, EC 1.5.1.2). Catalysed by pyrroline-5-carboxylate reductase: P5cr-2, P5cr.
  alpha-D-Ribose 1-phosphate <=> D-Ribose 5-phosphate (R01057, EC 5.4.2.2, 5.4.2.7). Catalysed by phosphoglucomutase: Pgm1; phosphoglucomutase / phosphopentomutase: Pgm2a.
  UMP <=> Uridine. UMP + H2O <=> Uridine + Orthophosphate (R00963, EC 3.1.3.5). Catalysed by 5'-nucleotidase: Nt5b, 125237722.
  UMP <=> Uridine. UTP + Uridine <=> UDP + UMP (R00967). Catalysed by uridine kinase: l(2)k01209, Uck.
  UMP <=> Uridine. GTP + Uridine <=> GDP + UMP (R00968, EC 2.7.1.48). Catalysed by uridine kinase: l(2)k01209, Uck.
  UMP <=> Uridine. ITP + Uridine <=> IDP + UMP (R00970). Catalysed by uridine kinase: l(2)k01209, Uck.
  UMP <=> Uridine. dGTP + Uridine <=> dGDP + UMP (R01880). Catalysed by uridine kinase: l(2)k01209, Uck.
  UMP <=> Uridine. dTTP + Uridine <=> dTDP + UMP (R02097). Catalysed by uridine kinase: l(2)k01209, Uck.
  UMP <=> Uridine. dCTP + Uridine <=> dCDP + UMP (R02327). Catalysed by uridine kinase: l(2)k01209, Uck.
  UMP <=> Uridine. dUTP + Uridine <=> dUDP + UMP (R02332). Catalysed by uridine kinase: l(2)k01209, Uck.
  Riboflavin <=> FMN. FMN + H2O <=> Riboflavin + Orthophosphate (R00548, EC 3.1.3.2). Catalysed by low molecular weight phosphotyrosine protein phosphatase: 125238302; lysosomal acid phosphatase: 125241586, 125241835.
  Thiamin diphosphate <=> Thiamin monophosphate. Thiamin diphosphate + H2O <=> Thiamin monophosphate + Orthophosphate (R00615, EC 3.6.1.15). Catalysed by nucleoside-triphosphatase: 125233234.
  Thiamin diphosphate <=> Thiamin triphosphate. Thiamin diphosphate + ADP <=> Thiamin triphosphate + AMP (R11319, EC 2.7.4.3). Catalysed by adenylate kinase: Ak2, 125226133, 125227264, 125227532, 125227533, 125241367.
  1-Phosphatidyl-D-myo-inositol <=> Inositol 1-phosphate. 1-Phosphatidyl-D-myo-inositol + H2O <=> Inositol 1-phosphate + 1,2-Diacyl-sn-glycerol (R03332, EC 3.1.4.11). Catalysed by phosphatidylinositol phospholipase C, gamma-1: sl; phosphatidylinositol phospholipase C, beta: Plc21C, norpA; phosphatidylinositol phospholipase C, epsilon: 125239766.
  Inositol 1-phosphate <=> myo-Inositol. Inositol 1-phosphate + H2O <=> myo-Inositol + Orthophosphate (R01185, EC 3.1.3.25). Catalysed by myo-inositol-1(or 4)-monophosphatase: 125233690.
  myo-Inositol <=> 2,4,6/3,5-Pentahydroxycyclohexanone. myo-Inositol + NAD+ <=> 2,4,6/3,5-Pentahydroxycyclohexanone + NADH + H+ (R01183, EC 1.1.1.18). Catalysed by myo-inositol 2-dehydrogenase / D-chiro-inositol 1-dehydrogenase: 125228860.
  myo-Inositol + CDP-diacylglycerol <=> 1-Phosphatidyl-D-myo-inositol. CDP-diacylglycerol + myo-Inositol <=> CMP + 1-Phosphatidyl-D-myo-inositol (R01802, EC 2.7.8.11). Catalysed by CDP-diacylglycerol--inositol 3-phosphatidyltransferase: Pis (125236299).
  1-Phosphatidyl-D-myo-inositol <=> 1-Phosphatidyl-1D-myo-inositol 3-phosphate. ATP + 1-Phosphatidyl-D-myo-inositol <=> ADP + 1-Phosphatidyl-1D-myo-inositol 3-phosphate (R03362, EC 2.7.1.137, 2.7.1.154). Catalysed by phosphatidylinositol 3-kinase: Pi3K59F (125233886); phosphatidylinositol-4-phosphate 3-kinase: Pi3K68D (125228499).
  1-Phosphatidyl-D-myo-inositol <=> 1-Phosphatidyl-1D-myo-inositol 3-phosphate. 1-Phosphatidyl-1D-myo-inositol 3-phosphate + H2O <=> 1-Phosphatidyl-D-myo-inositol + Orthophosphate (R03363, EC 3.1.3.67). Catalysed by phosphatidylinositol-3,4,5-trisphosphate 3-phosphatase and dual-specificity protein phosphatase PTEN: Pten (125231027).

The pathway described above: Metabolic pathways - Leguminivora glycinivorella (soybean pod borer)
KEGG pathway lgly01100
